Squalene and cholesterol synthesis in Staphylococcus aureus M1466
Subsystem of AGORA2 Staphylococcus aureus M1466, a genome-scale metabolic model of Staphylococcus aureus M1466, version 2.01. It holds 5 reactions and 5 genes.

- CoA + H+ + Hydroxymethylglutaryl-CoA <-> Acetoacetyl-CoA + Acetyl-CoA + H2O in the cytosol. Hydroxymethylglutaryl CoA synthase (EC 2.3.3.10), encoded by I896_RS09200.
- ATP + (R)-mevalonate -> (R)-5-phosphonatomevalonate(3-) + ADP + H+ in the cytosol. Mevalonate Kinase (ATP) Cytosol, encoded by I896_RS11135.
- (R)-5-phosphonatomevalonate(3-) + ATP -> (R)-5-Diphosphomevalonate + ADP in the cytosol. Phosphomevalonate Kinase, Cytosol, encoded by I896_RS11145.
- (R)-5-Diphosphomevalonate + ATP -> ADP + CO2 + Isopentenyl diphosphate + phosphate in the cytosol. Diphosphomevalonate Decarboxylase, Cytosol, encoded by I896_RS11140.
- Isopentenyl diphosphate <-> Dimethylallyl diphosphate in the cytosol. Isopentenyl-Diphosphate D-Isomerase (EC 5.3.3.2), encoded by I896_RS08220.